O-glycan metabolism in Homo sapiens
Subsystem of blankName (saracardoso/Metabolic_Models), a genome-scale metabolic model of Homo sapiens. It holds 19 reactions and 33 genes.

1. MAR07197
   [protein] + serine -> [protein]-L-serine + H2O  (cytosol) Closed in the default model.

2. MAR07436, EC 2.4.1.41
   [protein]-L-serine + UDP-N-acetyl-D-galactosamine -> H+ + Tn-antigen + UDP  (Golgi apparatus)
   Genes: GALNT16 or GALNTL5 or GALNT7 or GALNT18 or GALNT3 or GALNT12 or GALNT8 or GALNT15 or GALNT5 or GALNT6 or GALNT1 or GALNT2 or GALNT13 or GALNT14 or GALNT10 or GALNTL6 or GALNT11 or GALNT9 or GALNT17 or GALNT4 or POC1B-GALNT4

3. MAR07174, EC 2.4.1.147
   Tn-antigen + UDP-N-acetylglucosamine -> core 3 + H+ + UDP  (Golgi apparatus)
   Genes: B3GNT6

4. MAR07175, EC 2.4.1.148
   core 3 + UDP-N-acetylglucosamine -> core 4 + H+ + UDP  (Golgi apparatus)
   Genes: GCNT3 or B3GNT6

5. MAR07180, EC 2.4.1.102
   Tn-antigen + UDP-N-acetylglucosamine -> G00031 + H+ + UDP  (Golgi apparatus)
   Genes: GCNT3 or GCNT4 or GCNT1

6. MAR07181, EC 2.4.1.-
   G00031 + UDP-galactose -> G00032 + H+ + UDP  (Golgi apparatus)
   Genes: B4GALT5

7. MAR07183, EC 2.4.99.3
   CMP-N-acetylneuraminate + Tn-antigen -> CMP + H+ + sialyl-Tn antigen  (Golgi apparatus)
   Genes: ST6GALNAC1

8. MAR07438, EC 2.4.1.122
   Tn-antigen + UDP-galactose -> H+ + T-antigen + UDP  (Golgi apparatus)
   Genes: C1GALT1 or C1GALT1C1

9. MAR07171, EC 2.4.99.4
   CMP-N-acetylneuraminate + T-antigen -> CMP + H+ + sialyl-T antigen  (Golgi apparatus)
   Genes: ST3GAL1 or ST3GAL4 or ST3GAL2

10. MAR07172, EC 2.4.99.3
   CMP-N-acetylneuraminate + sialyl-T antigen -> CMP + disialyl-T antigen + H+  (Golgi apparatus)
   Genes: ST6GALNAC1

11. MAR07440, EC 2.4.1.102
   T-antigen + UDP-N-acetylglucosamine -> core 2 + H+ + UDP  (Golgi apparatus)
   Genes: GCNT3 or GCNT4 or GCNT1

12. MAR08255, EC 2.4.1.-
   core 2 + UDP-N-acetylglucosamine -> glcnac-alpha-1,4-core 2 + H+ + UDP  (Golgi apparatus)
   Genes: A4GNT Closed in the default model.

13. MAR08254, EC 2.4.1.-
   T-antigen + UDP-N-acetylglucosamine -> glcnac-alpha-1,4-core 1 + H+ + UDP  (Golgi apparatus)
   Genes: A4GNT Closed in the default model.

14. MAR08256
   Tn-antigen + UDP-N-acetyl-D-galactosamine -> core 5 + H+ + UDP  (Golgi apparatus) Closed in the default model.

15. MAR08257
   Tn-antigen + UDP-N-acetylglucosamine -> core 6 + H+ + UDP  (Golgi apparatus)
   Genes: GCNT1

16. MAR08258
   core 6 + UDP-galactose -> F1alpha + H+ + UDP  (Golgi apparatus)

17. MAR08260
   Tn-antigen + UDP-N-acetyl-D-galactosamine -> core 7 + H+ + UDP  (Golgi apparatus) Closed in the default model.

18. MAR08261
   Tn-antigen + UDP-galactose -> core 8 + H+ + UDP  (Golgi apparatus) Closed in the default model.

19. Galnac Transferase, Golgi Apparatus, EC 2.4.1.41
   UDP-N-acetyl-D-galactosamine + Protein-Linked Serine Or Threonine Residue (O-Glycosylation Site) -> H+ + Tn-antigen + UDP  (Golgi apparatus)
   Genes: GALNT7 or GALNT3 or GALNT12 or GALNT8 or GALNT15 or GALNT5 or GALNT6 or GALNT1 or GALNT2 or GALNT13 or GALNT14 or GALNT10 or GALNT11 or GALNT9 or GALNT4
   Evidence: PMID 10767557, 12417297, 12507512, 12634319, 15147861, 9765313